Cardiolipin Biosynthesis CL(i-13:0/21:0/i-21:0/25:0) (SMP0339383)

Organism: Mus musculus
Category: Metabolite Pathway / Metabolic

Description:
Cardiolipin (CL) is an important component of the inner mitochondrial membrane where it constitutes about 20% of the total lipid composition. It is essential for the optimal function of numerous enzymes that are involved in mitochondrial energy metabolism (Wikipedia). Cardiolipin biosynthesis occurs mainly in the mitochondria, but there also exists an alternative synthesis route for CDP-diacylglycerol that takes place in the endoplasmic reticulum. This second route may supplement this pathway. All membrane-localized enzymes are coloured dark green in the image. First, dihydroxyacetone phosphate (or glycerone phosphate) from glycolysis is used by the cytosolic enzyme glycerol-3-phosphate dehydrogenase [NAD(+)] to synthesize sn-glycerol 3-phosphate. Second, the mitochondrial outer membrane enzyme glycerol-3-phosphate acyltransferase esterifies an acyl-group to the sn-1 position of sn-glycerol 3-phosphate to form 1-acyl-sn-glycerol 3-phosphate (lysophosphatidic acid or LPA). Third, the enzyme 1-acyl-sn-glycerol-3-phosphate acyltransferase converts LPA into phosphatidic acid (PA or 1,2-diacyl-sn-glycerol 3-phosphate) by esterifying an acyl-group to the sn-2 position of the glycerol backbone. PA is then transferred to the inner mitochondrial membrane to continue cardiolipin synthesis. Fourth, magnesium-dependent phosphatidate cytidylyltransferase catalyzes the conversion of PA into CDP-diacylglycerol. Fifth, CDP-diacylglycerol--glycerol-3-phosphate 3-phosphatidyltransferase synthesizes phosphatidylglycerophosphate (PGP). Sixth, phosphatidylglycerophosphatase and protein-tyrosine phosphatase dephosphorylates PGP to form phosphatidylglycerol (PG). Last, cardiolipin synthase catalyzes the synthesis of cardiolipin by transferring a phosphatidyl group from a second CDP-diacylglycerol to PG. It requires a divalent metal cation cofactor.

Reactions among these elements:
1. Dihydroxyacetone phosphate + NADH => Glycerol 3-phosphate + NAD; enzyme: Glycerol-3-phosphate dehydrogenase [NAD(+)], cytoplasmic (Gpd1)
2. Isotridecanoyl-CoA + Glycerol 3-phosphate => Coenzyme A + LysoPA(i-13:0/0:0); enzyme: Glycerol-3-phosphate acyltransferase

Proteins:
Glycerol-3-phosphate dehydrogenase [NAD(+)], cytoplasmic (Gpd1, P13707); Glycerol-3-phosphate dehydrogenase [NAD(+)], cytoplasmic (Gpd1, Q5DTS5); 1-Acyl-sn-glycerol-3-phosphate acyltransferase epsilon (Agpat5, Q9D1E8); 1-acyl-sn-glycerol-3-phosphate acyltransferase epsilon (Agpat5, Q8CGN6); Phosphatidate cytidylyltransferase 2 (Cds2, Q99L43); Phosphatidate cytidylyltransferase 2 (Cds2, Q6NSU1); CDP-diacylglycerol--glycerol-3-phosphate 3-phosphatidyltransferase, mitochondrial (Pgs1, Q8BHF7); CDP-diacylglycerol--glycerol-3-phosphate 3-phosphatidyltransferase, mitochondrial (Pgs1, Q8R4R7); Phosphatidylglycerophosphatase and protein-tyrosine phosphatase 1 (Ptpmt1, Q66GT5); Phosphatidylglycerophosphatase and protein-tyrosine phosphatase 1 (Ptpmt1, Q9D622); Glycerol-3-phosphate acyltransferase; Cardiolipin synthase

Genes in the diagram:
Gpam, Crls1

Metabolites:
Coenzyme A; Cytidine monophosphate; Cytidine triphosphate; Dihydroxyacetone phosphate; Glycerol 3-phosphate; Heneicosanoyl-CoA; Hydrogen Ion; Isotridecanoyl-CoA; LysoPA(i-13:0/0:0); NAD; NADH; PG(16:0/16:0); Phosphate; Pyrophosphate; Water

References:
PMID 3027100, PMID 3755721, PMID 3015943, PMID 1721057, PMID 16682971, PMID 16141072